# 2-Oxocarboxylic acid metabolism - Alistipes sp. dk3624
KEGG pathway ald01210
Organism: Alistipes sp. dk3624 (Prokaryotes > Bacteria > Bacteroidota > Alistipes)
Projected from a reference pathway through KEGG orthologs, so not all of it need apply to this organism.
Class: Pathway map

2-Oxocarboxylic acids, also called 2-oxo acids and alpha-keto acids, are the most elementary set of metabolites that includes pyruvate (2-oxopropanoate), 2-oxobutanoate, oxaloacetate (2-oxosuccinate) and 2-oxoglutarate. This diagram illustrates the architecture of chain extension and modification reaction modules for 2-oxocarboxylic acids. The chain extension module RM001 is a tricarboxylic pathway where acetyl-CoA derived carbon is used to extend the chain length by one. The chain modification modules RM002 (including RM032) and RM033, together with a reductive amination step (RC00006 or RC00036), generate basic and branched-chain amino acids, respectively. The modification module RM030 is used in the biosynthesis of glucosinolates, a class of plant secondary metabolites, for conversion to oxime followed by addition of thio-glucose moiety. Furthermore, the chain extension from 2-oxoadipate to 2-oxosuberate is followed by coenzyme B biosynthesis in methonogenic archaea.

## Valine/isoleucine biosynthesis, pyruvate => valine / 2-oxobutanoate => isoleucine (module M00019, complete in this genome)
(1) Pyruvate => (S)-2-Acetolactate. (S)-2-Acetolactate + CO2 <=> 2 Pyruvate (R00226, EC 2.2.1.6). Catalysed by acetolactate synthase I/II/III large subunit: ilvB (GFH31_04230); acetolactate synthase I/III small subunit: ilvN (GFH31_04225).
(2) (S)-2-Acetolactate <=> 3-Hydroxy-3-methyl-2-oxobutanoic acid (R05071, EC 1.1.1.86). Catalysed by ketol-acid reductoisomerase: ilvC (GFH31_04220).
(3) 3-Hydroxy-3-methyl-2-oxobutanoic acid => (R)-2,3-Dihydroxy-3-methylbutanoate. (R)-2,3-Dihydroxy-3-methylbutanoate + NADP+ <=> 3-Hydroxy-3-methyl-2-oxobutanoic acid + NADPH + H+ (R04440, EC 1.1.1.86). Catalysed by ketol-acid reductoisomerase: ilvC.
* Alternative to steps 2-3: (S)-2-Acetolactate => (R)-2,3-Dihydroxy-3-methylbutanoate. (R)-2,3-Dihydroxy-3-methylbutanoate + NADP+ <=> (S)-2-Acetolactate + NADPH + H+ (R04439, EC 1.1.1.86). Catalysed by ketol-acid reductoisomerase: ilvC.
(4) (R)-2,3-Dihydroxy-3-methylbutanoate => 3-Methyl-2-oxobutanoic acid. (R)-2,3-Dihydroxy-3-methylbutanoate <=> 3-Methyl-2-oxobutanoic acid + H2O (R04441, EC 4.2.1.9). Catalysed by dihydroxy-acid dehydratase: ilvD (GFH31_04235).
(5) 3-Methyl-2-oxobutanoic acid <=> L-Valine. L-Valine + 2-Oxoglutarate <=> 3-Methyl-2-oxobutanoic acid + L-Glutamate (R01214, EC 2.6.1.42). Catalysed by branched-chain amino acid aminotransferase: GFH31_08245, GFH31_11245.
(6) New starting compound: 2-Oxobutanoate => (S)-2-Aceto-2-hydroxybutanoate. Pyruvate + 2-Oxobutanoate <=> (S)-2-Aceto-2-hydroxybutanoate + CO2 (R08648, EC 2.2.1.6). Catalysed by acetolactate synthase I/II/III large subunit: ilvB; acetolactate synthase I/III small subunit: ilvN.
(7) (S)-2-Aceto-2-hydroxybutanoate <=> (R)-3-Hydroxy-3-methyl-2-oxopentanoate (R05069, EC 1.1.1.86). Catalysed by ketol-acid reductoisomerase: ilvC.
(8) (R)-3-Hydroxy-3-methyl-2-oxopentanoate => (R)-2,3-Dihydroxy-3-methylpentanoate. (R)-2,3-Dihydroxy-3-methylpentanoate + NADP+ <=> (R)-3-Hydroxy-3-methyl-2-oxopentanoate + NADPH + H+ (R05068, EC 1.1.1.86). Catalysed by ketol-acid reductoisomerase: ilvC.
(9) (R)-2,3-Dihydroxy-3-methylpentanoate => (S)-3-Methyl-2-oxopentanoic acid. (R)-2,3-Dihydroxy-3-methylpentanoate <=> (S)-3-Methyl-2-oxopentanoic acid + H2O (R05070, EC 4.2.1.9). Catalysed by dihydroxy-acid dehydratase: ilvD.
(10) (S)-3-Methyl-2-oxopentanoic acid <=> L-Isoleucine. L-Isoleucine + 2-Oxoglutarate <=> (S)-3-Methyl-2-oxopentanoic acid + L-Glutamate (R02199, EC 2.6.1.42). Catalysed by branched-chain amino acid aminotransferase: GFH31_08245, GFH31_11245.

## Citrate cycle, first carbon oxidation, oxaloacetate => 2-oxoglutarate (module M00010, complete in this genome)
(1) Oxaloacetate + Acetyl-CoA => Citrate. Citrate + CoA <=> Acetyl-CoA + H2O + Oxaloacetate (R00351, EC 2.3.3.1, 2.3.3.5). Catalysed by citrate synthase: GFH31_07900.
(2) Citrate => Isocitrate. Citrate <=> cis-Aconitate + H2O (R01325, EC 4.2.1.3). Catalysed by aconitate hydratase: GFH31_06410. Then: Isocitrate <=> cis-Aconitate + H2O (R01900, EC 4.2.1.3). Catalysed by aconitate hydratase: GFH31_06410. Alternatively: Citrate <=> Isocitrate (R01324, EC 4.2.1.3). Catalysed by aconitate hydratase: GFH31_06410.
(3) Isocitrate => 2-Oxoglutarate. Isocitrate + NADP+ <=> Oxalosuccinate + NADPH + H+ (R01899, EC 1.1.1.42). Catalysed by isocitrate dehydrogenase: GFH31_09110. Then: Oxalosuccinate <=> 2-Oxoglutarate + CO2 (R00268, EC 1.1.1.42). Catalysed by isocitrate dehydrogenase: GFH31_09110. Alternatively: Isocitrate + NADP+ <=> 2-Oxoglutarate + CO2 + NADPH + H+ (R00267, EC 1.1.1.42). Catalysed by isocitrate dehydrogenase: GFH31_09110.

## Isoleucine biosynthesis, pyruvate => 2-oxobutanoate (module M00535, complete in this genome)
(1) Pyruvate => (R)-2-Methylmalate. Acetyl-CoA + Pyruvate + H2O <=> (R)-2-Methylmalate + CoA (R07399, EC 2.3.3.21). Catalysed by (R)-citramalate synthase: GFH31_12605.
(2) (R)-2-Methylmalate => 2-Methylmaleate. (R)-2-Methylmalate <=> 2-Methylmaleate + H2O (R03896, EC 4.2.1.35). Catalysed by 3-isopropylmalate/(R)-2-methylmalate dehydratase large subunit: leuC (GFH31_12615); 3-isopropylmalate/(R)-2-methylmalate dehydratase small subunit: leuD (GFH31_12610).
(3) 2-Methylmaleate => D-erythro-3-Methylmalate. 2-Methylmaleate + H2O <=> D-erythro-3-Methylmalate (R03898, EC 4.2.1.35). Catalysed by 3-isopropylmalate/(R)-2-methylmalate dehydratase large subunit: leuC; 3-isopropylmalate/(R)-2-methylmalate dehydratase small subunit: leuD.
(4) D-erythro-3-Methylmalate => 2-Oxobutanoate. 2-Oxobutanoate + CO2 + NADH + H+ <=> D-erythro-3-Methylmalate + NAD+ (R00994, EC 1.1.1.85). Catalysed by 3-isopropylmalate dehydrogenase: leuB (GFH31_05205).

## Leucine biosynthesis, 2-oxoisovalerate => 2-oxoisocaproate (module M00432, complete in this genome)
(1) 3-Methyl-2-oxobutanoic acid + Acetyl-CoA => alpha-Isopropylmalate. alpha-Isopropylmalate + CoA <=> Acetyl-CoA + 3-Methyl-2-oxobutanoic acid + H2O (R01213, EC 2.3.3.13). Catalysed by 2-isopropylmalate synthase: GFH31_12620.
(2) alpha-Isopropylmalate => (2R,3S)-3-Isopropylmalate. alpha-Isopropylmalate <=> 2-Isopropylmaleate + H2O (R03968, EC 4.2.1.33). Catalysed by 3-isopropylmalate/(R)-2-methylmalate dehydratase large subunit: leuC; 3-isopropylmalate/(R)-2-methylmalate dehydratase small subunit: leuD. Then: (2R,3S)-3-Isopropylmalate <=> 2-Isopropylmaleate + H2O (R04001, EC 4.2.1.33). Catalysed by 3-isopropylmalate/(R)-2-methylmalate dehydratase large subunit: leuC; 3-isopropylmalate/(R)-2-methylmalate dehydratase small subunit: leuD.
(3) (2R,3S)-3-Isopropylmalate => 4-Methyl-2-oxopentanoate. (2R,3S)-3-Isopropylmalate + NAD+ <=> (2S)-2-Isopropyl-3-oxosuccinate + NADH + H+ (R04426, EC 1.1.1.85). Catalysed by 3-isopropylmalate dehydrogenase: leuB. Then: 4-Methyl-2-oxopentanoate + CO2 <=> (2S)-2-Isopropyl-3-oxosuccinate (R01652). Non-enzymatic.

## Pyruvate oxidation, pyruvate => acetyl-CoA (module M00307, complete in this genome)
(1) Pyruvate + Thiamin diphosphate => 2-(alpha-Hydroxyethyl)thiamine diphosphate. Pyruvate + Thiamin diphosphate <=> 2-(alpha-Hydroxyethyl)thiamine diphosphate + CO2 (R00014, EC 2.2.1.6). Catalysed by acetolactate synthase I/II/III large subunit: ilvB; acetolactate synthase I/III small subunit: ilvN.
(2) 2-(alpha-Hydroxyethyl)thiamine diphosphate + Enzyme N6-(lipoyl)lysine => [Dihydrolipoyllysine-residue acetyltransferase] S-acetyldihydrolipoyllysine + Thiamin diphosphate. Reaction R03270. No gene is listed for this step.
(3) [Dihydrolipoyllysine-residue acetyltransferase] S-acetyldihydrolipoyllysine => Acetyl-CoA + Enzyme N6-(dihydrolipoyl)lysine. Acetyl-CoA + Enzyme N6-(dihydrolipoyl)lysine <=> CoA + [Dihydrolipoyllysine-residue acetyltransferase] S-acetyldihydrolipoyllysine (R02569, EC 2.3.1.12). Catalysed by pyruvate dehydrogenase E2 component (dihydrolipoyllysine-residue acetyltransferase): GFH31_11515.
* Alternative to steps 1-3: Pyruvate => Acetyl-CoA. Pyruvate + CoA + NAD+ <=> Acetyl-CoA + CO2 + NADH + H+ (R00209, EC 1.2.1.104). Catalysed by dihydrolipoyl dehydrogenase: lpdA (GFH31_11510); pyruvate dehydrogenase E2 component (dihydrolipoyllysine-residue acetyltransferase): GFH31_11515. Alternatively: 2 Reduced ferredoxin + Acetyl-CoA + CO2 + 2 H+ <=> 2 Oxidized ferredoxin + Pyruvate + CoA (R01196, EC 1.2.7.1, 1.2.7.11). Catalysed by 2-oxoglutarate/2-oxoacid ferredoxin oxidoreductase subunit alpha: vorB (GFH31_02200); 2-oxoglutarate/2-oxoacid ferredoxin oxidoreductase subunit beta: GFH31_02195; pyruvate-ferredoxin/flavodoxin oxidoreductase: nifJ (GFH31_05935). Alternatively: Pyruvate + CoA + Oxidized flavodoxin <=> Acetyl-CoA + CO2 + Reduced flavodoxin (R10866, EC 1.2.8.1). Catalysed by pyruvate-ferredoxin/flavodoxin oxidoreductase: nifJ.
(4) Enzyme N6-(dihydrolipoyl)lysine => Enzyme N6-(lipoyl)lysine. Enzyme N6-(dihydrolipoyl)lysine + NAD+ <=> Enzyme N6-(lipoyl)lysine + NADH + H+ (R07618, EC 1.8.1.4). Catalysed by dihydrolipoyl dehydrogenase: lpdA.

## Ornithine biosynthesis, glutamate => ornithine (module M00028, partly present)
(1) L-Glutamate => N-Acetyl-L-glutamate. Reaction R00259. No gene is listed for this step.
(2) N-Acetyl-L-glutamate => N-Acetyl-L-glutamate 5-phosphate. ATP + N-Acetyl-L-glutamate <=> ADP + N-Acetyl-L-glutamate 5-phosphate (R02649, EC 2.7.2.8). Catalysed by acetylglutamate kinase: argB (GFH31_05220).
(3) N-Acetyl-L-glutamate 5-phosphate => N-Acetyl-L-glutamate 5-semialdehyde. N-Acetyl-L-glutamate 5-semialdehyde + Orthophosphate + NADP+ <=> N-Acetyl-L-glutamate 5-phosphate + NADPH + H+ (R03443, EC 1.2.1.38). Catalysed by N-acetyl-gamma-glutamyl-phosphate reductase: GFH31_05230.
(4) N-Acetyl-L-glutamate 5-semialdehyde => N-Acetylornithine. N-Acetylornithine + 2-Oxoglutarate <=> N-Acetyl-L-glutamate 5-semialdehyde + L-Glutamate (R02283, EC 2.6.1.11). Catalysed by acetylornithine/N-succinyldiaminopimelate aminotransferase: GFH31_05225.
(5) N-Acetylornithine => L-Ornithine. N-Acetylornithine + H2O <=> Acetate + L-Ornithine (R00669, EC 3.5.1.16). Catalysed by acetylornithine deacetylase: GFH31_11745.

## Further reactions
* L-Aspartate => 4-Phospho-L-aspartate. ATP + L-Aspartate <=> ADP + 4-Phospho-L-aspartate (R00480, EC 2.7.2.4). Catalysed by aspartate kinase: GFH31_05365, GFH31_12485.
* 4-Phospho-L-aspartate => L-Aspartate 4-semialdehyde. L-Aspartate 4-semialdehyde + Orthophosphate + NADP+ <=> 4-Phospho-L-aspartate + NADPH + H+ (R02291, EC 1.2.1.11). Catalysed by aspartate-semialdehyde dehydrogenase: GFH31_07865.
* Links 2-Oxoglutarate + L-Phenylalanine and L-Glutamate + Phenylpyruvate. L-Phenylalanine + 2-Oxoglutarate <=> Phenylpyruvate + L-Glutamate (R00694, EC 2.6.1.1). Catalysed by aspartate aminotransferase: GFH31_05540, GFH31_08235.
* Links 2-Oxoglutarate + L-Tyrosine and L-Glutamate + 3-(4-Hydroxyphenyl)pyruvate. L-Tyrosine + 2-Oxoglutarate <=> 3-(4-Hydroxyphenyl)pyruvate + L-Glutamate (R00734, EC 2.6.1.1). Catalysed by aspartate aminotransferase: GFH31_05540, GFH31_08235.
* 2-Oxoglutarate => Succinyl-CoA. 2 Reduced ferredoxin + Succinyl-CoA + CO2 + 2 H+ <=> 2 Oxidized ferredoxin + 2-Oxoglutarate + CoA (R01197, EC 1.2.7.11, 1.2.7.3). Catalysed by 2-oxoglutarate/2-oxoacid ferredoxin oxidoreductase subunit alpha: vorB; 2-oxoglutarate/2-oxoacid ferredoxin oxidoreductase subunit beta: GFH31_02195; 2-oxoglutarate ferredoxin oxidoreductase subunit delta: GFH31_02205; 2-oxoglutarate ferredoxin oxidoreductase subunit gamma: GFH31_02190.
* 2-Oxoglutarate => Succinyl-CoA. 2-Oxoglutarate + CoA + NAD+ <=> Succinyl-CoA + CO2 + NADH + H+ (R08549, EC 1.2.1.105). Catalysed by dihydrolipoyl dehydrogenase: lpdA.
* 2-Oxoadipate => Glutaryl-CoA. 2-Oxoadipate + CoA + NAD+ <=> Glutaryl-CoA + CO2 + NADH + H+ (R01933, EC 1.2.1.-). Catalysed by dihydrolipoyl dehydrogenase: lpdA.
* 3-Methyl-2-oxobutanoic acid => 2-Methylpropanoyl-CoA. 3-Methyl-2-oxobutanoic acid + CoA + NAD+ <=> 2-Methylpropanoyl-CoA + CO2 + NADH + H+ (R01210, EC 1.2.1.25). Catalysed by dihydrolipoyl dehydrogenase: lpdA; 2-oxoisovalerate dehydrogenase E1 component: GFH31_11505.
* 2-Oxobutanoate <=> (S)-2-Aminobutanoate. (S)-2-Aminobutanoate + 2-Oxoglutarate <=> 2-Oxobutanoate + L-Glutamate (R10991, EC 2.6.1.42). Catalysed by branched-chain amino acid aminotransferase: GFH31_08245, GFH31_11245.
* (S)-3-Methyl-2-oxopentanoic acid => (S)-2-Methylbutanoyl-CoA. (S)-3-Methyl-2-oxopentanoic acid + CoA + NAD+ <=> (S)-2-Methylbutanoyl-CoA + CO2 + NADH + H+ (R03171, EC 1.2.1.25). Catalysed by dihydrolipoyl dehydrogenase: lpdA; 2-oxoisovalerate dehydrogenase E1 component: GFH31_11505.
* Oxaloacetate <=> L-Aspartate. L-Aspartate + 2-Oxoglutarate <=> Oxaloacetate + L-Glutamate (R00355, EC 2.6.1.1). Catalysed by aspartate aminotransferase: GFH31_05540, GFH31_08235.
* alpha-Isopropylmalate => (2R,3S)-3-Isopropylmalate. (2R,3S)-3-Isopropylmalate <=> alpha-Isopropylmalate (R10170, EC 4.2.1.33). Catalysed by 3-isopropylmalate/(R)-2-methylmalate dehydratase large subunit: leuC; 3-isopropylmalate/(R)-2-methylmalate dehydratase small subunit: leuD.
* (2R,3S)-3-Isopropylmalate => 4-Methyl-2-oxopentanoate. (2R,3S)-3-Isopropylmalate + NAD+ <=> 4-Methyl-2-oxopentanoate + CO2 + NADH + H+ (R10052, EC 1.1.1.85). Catalysed by 3-isopropylmalate dehydrogenase: leuB.
* 4-Methyl-2-oxopentanoate <=> L-Leucine. L-Leucine + 2-Oxoglutarate <=> 4-Methyl-2-oxopentanoate + L-Glutamate (R01090, EC 2.6.1.42). Catalysed by branched-chain amino acid aminotransferase: GFH31_08245, GFH31_11245.
* 4-Methyl-2-oxopentanoate => 3-Methylbutanoyl-CoA. 4-Methyl-2-oxopentanoate + CoA + NAD+ <=> 3-Methylbutanoyl-CoA + CO2 + NADH + H+ (R01651, EC 1.2.1.25). Catalysed by dihydrolipoyl dehydrogenase: lpdA; 2-oxoisovalerate dehydrogenase E1 component: GFH31_11505.
* 2-(2'-Methylthio)ethylmalic acid <=> 3-(2'-Methylthio)ethylmalic acid (R08620, EC 4.2.1.170). Catalysed by 3-isopropylmalate/(R)-2-methylmalate dehydratase large subunit: leuC.
* Links 2-Oxo-5-methylthiopentanoic acid and Homomethionine. 2-Oxo-5-methylthiopentanoic acid + L-Amino acid <=> Homomethionine + 2-Oxo acid (R08622, EC 2.6.1.-). Catalysed by branched-chain amino acid aminotransferase: GFH31_08245, GFH31_11245.
* 2-(3'-Methylthio)propylmalic acid <=> 3-(3'-Methylthio)propylmalic acid (R08624, EC 4.2.1.170). Catalysed by 3-isopropylmalate/(R)-2-methylmalate dehydratase large subunit: leuC.
* Links 2-Oxo-6-methylthiohexanoic acid and Dihomomethionine. 2-Oxo-6-methylthiohexanoic acid + L-Amino acid <=> Dihomomethionine + 2-Oxo acid (R08626, EC 2.6.1.-). Catalysed by branched-chain amino acid aminotransferase: GFH31_08245, GFH31_11245.
* 2-(4'-Methylthio)butylmalic acid <=> 3-(4'-Methylthio)butylmalic acid (R08628, EC 4.2.1.170). Catalysed by 3-isopropylmalate/(R)-2-methylmalate dehydratase large subunit: leuC.
* 2-(5'-Methylthio)pentylmalic acid <=> 3-(5'-Methylthio)pentylmalic acid (R08634, EC 4.2.1.170). Catalysed by 3-isopropylmalate/(R)-2-methylmalate dehydratase large subunit: leuC.
* 2-(6'-Methylthio)hexylmalic acid <=> 3-(6'-Methylthio)hexylmalic acid (R08641, EC 4.2.1.170). Catalysed by 3-isopropylmalate/(R)-2-methylmalate dehydratase large subunit: leuC.
* 2-(7'-Methylthio)heptylmalic acid <=> 3-(7'-Methylthio)heptylmalic acid (R08645, EC 4.2.1.170). Catalysed by 3-isopropylmalate/(R)-2-methylmalate dehydratase large subunit: leuC.

## Modules complete in this genome
* Valine/isoleucine biosynthesis, pyruvate => valine / 2-oxobutanoate => isoleucine (M00019)
* Citrate cycle, first carbon oxidation, oxaloacetate => 2-oxoglutarate (M00010)
* Isoleucine biosynthesis, pyruvate => 2-oxobutanoate (M00535)
* Leucine biosynthesis, 2-oxoisovalerate => 2-oxoisocaproate (M00432)
* Pyruvate oxidation, pyruvate => acetyl-CoA (M00307)

## Related pathways
* Citrate cycle (TCA cycle); Arginine biosynthesis; Alanine, aspartate and glutamate metabolism; Glycine, serine and threonine metabolism; Cysteine and methionine metabolism; Valine, leucine and isoleucine biosynthesis; Lysine biosynthesis; Lysine degradation; Pyruvate metabolism; Propanoate metabolism; Methane metabolism
